One subsystem of KBase model GCF_000015885.1, a genome-scale metabolic model of Actinobacillus pleuropneumoniae serovar 5b str. L20: 5 reactions and 3 genes.
The model file names no subsystems; reactions are grouped by the subsystem or pathway that their identifiers have in BiGG, VMH, KEGG or MetaCyc, so a group may be only a fragment of its pathway.

reaction | equation | compartment | EC | gene rule | PMID
maltose glucohydrolase | H2O + Maltose => 2 D-Glucose | cytosol | 3.2.1.20 | APL_RS05340 | -
Amylomaltase (maltotetraose) | Maltose + Maltotetraose <=> D-Glucose + Maltopentaose | cytosol | 2.4.1.25, 2.4.1.8, 3.2.1.20 | APL_RS06475 | -
Amylomaltase (maltopentaose) | Maltose + Maltopentaose <=> D-Glucose + Maltohexaose | cytosol | 2.4.1.25, 2.4.1.8, 3.2.1.20 | APL_RS06475 | -
Amylomaltase (maltotriose) | Maltose + Amylotriose <=> D-Glucose + Maltotetraose | cytosol | 2.4.1.25, 2.4.1.8, 3.2.1.20 | APL_RS06475 | -
ATP:alpha-D-glucose-1-phosphate adenylyltransferase | ATP + Glucose-1-phosphate <=> PPi + ADPglucose | cytosol | 2.7.7.27 | APL_RS01795 | -

Subsystem: Starch and sucrose metabolism